SRR9274942.asm1 (Gibbons-Lab/2021_microbiome_course_data): Inorganic Ion Transport and Metabolism
Organism: an organism or community that the file does not name
46 reactions and 44 genes.
The model file names no subsystems; reactions are grouped by the subsystem or pathway that their identifiers have in BiGG, VMH, KEGG or MetaCyc, so a group may be only a fragment of its pathway.

- ATP [cytosol] + Copper [cytosol] + H2O [cytosol] => ADP [cytosol] + Copper [periplasm] + H+ [cytosol] + Phosphate [cytosol]. Copper (Cu+2) ABC transporter (periplasm) (EC 3.6.3.4), encoded by k141_15_17 or k141_31_64.
- ATP [cytosol] + Fe2+ [periplasm] + H2O [cytosol] => ADP [cytosol] + Fe2+ [cytosol] + H+ [cytosol] + Phosphate [cytosol]. Iron (II) transport via ABC system (periplasm), encoded by k141_37_336 or (k141_37_267 and k141_37_268).
- Fe2+ [periplasm] + H+ [periplasm] => Fe2+ [cytosol] + H+ [cytosol]. Iron (II) transport in via proton symport (periplasm), encoded by k141_11_7.
- ATP [cytosol] + Fe(III)dicitrate [periplasm] + H2O [cytosol] => ADP [cytosol] + 2 Citrate [cytosol] + Iron (Fe3+) [cytosol] + H+ [cytosol] + Phosphate [cytosol]. Iron transport from ferric-dicitrate via ABC system (periplasm), encoded by k141_37_170 or k141_37_314.
- ATP [cytosol] + Fe-enterobactin [periplasm] + H2O [cytosol] => ADP [cytosol] + Fe-enterobactin [cytosol] + H+ [cytosol] + Phosphate [cytosol]. Fe-enterobactin transport via ABC system (periplasm) (EC 3.6.3.34), no gene assigned.
- FADH2 + 2 Fe-enterobactin => 2 Enterochelin + FAD + 2 Fe2+ + 2 H+ in the cytosol. Fe-enterobactin reduction (Fe(III)-unloading), no gene assigned.
- Enterochelin [periplasm] + H+ [periplasm] => Enterochelin [extracellular space] + H+ [cytosol]. Enterochelin transport (secretion periplasm), no gene assigned.
- 4 Fe2+ + 4 H+ + O2 => 4 Iron (Fe3+) + 2 H2O in the periplasm. Ferroxidase (EC 1.16.3.1), no gene assigned.
- ATP [cytosol] + Iron (Fe3+) [periplasm] + H2O [cytosol] => ADP [cytosol] + Iron (Fe3+) [cytosol] + H+ [cytosol] + Phosphate [cytosol]. Iron (III) transport via ABC system (periplasm to cytoplasm) (EC 3.6.3.30), encoded by k141_27_287 or (k141_27_287 and k141_37_547).
- Hydrogen sulfide + 2 O2 => 2 H+ + Sulfate in the cytosol. Hydrogen sulfide oxidation, spontaneous (no gene).
- ATP [cytosol] + H2O [cytosol] + Mercury charged 2 [cytosol] => ADP [cytosol] + H+ [cytosol] + Mercury charged 2 [periplasm] + Phosphate [cytosol]. Mercury (Hg+2) ABC transporter (periplasm), encoded by k141_15_17 or k141_31_64.
- ATP [cytosol] + H2O [cytosol] + Magnesium [periplasm] => ADP [cytosol] + H+ [cytosol] + Magnesium [cytosol] + Phosphate [cytosol]. Magnesium (Mg+2) ABC transporter (ubtake, periplasm) (EC 3.6.3.2), encoded by k141_27_216 or k141_30_41.
- 2 H+ [periplasm] + Sodium [cytosol] => 2 H+ [cytosol] + Sodium [periplasm]. Sodium proton antiporter (H:NA is 2) (periplasm), encoded by k141_37_361.
- H+ [periplasm] + Sodium [cytosol] => H+ [cytosol] + Sodium [periplasm]. Sodium transport out via proton antiport (cytoplasm to periplasm), encoded by k141_30_45 or k141_31_130.
- Ammonium [periplasm] <=> Ammonium [cytosol]. Ammonia reversible transport (periplasm), encoded by k141_31_131 (can also be spontaneous).
- O2 [periplasm] <=> O2 [cytosol]. O2 transport via diffusion (periplasm), spontaneous (no gene).
- ATP [cytosol] + H2O [cytosol] + Phosphate [periplasm] => ADP [cytosol] + H+ [cytosol] + 2 Phosphate [cytosol]. Phosphate transport via ABC system (uptake, periplasm) (EC 3.6.3.27), encoded by (k141_19_18 and k141_19_20) or (k141_19_18 and k141_19_19 and k141_19_20) or (k141_19_18 and k141_19_19 and k141_19_20 and k141_19_21).
- ATP [cytosol] + H2O [cytosol] + Salmochelin-S4-Fe-III [periplasm] => ADP [cytosol] + H+ [cytosol] + Phosphate [cytosol] + Salmochelin-S4-Fe-III [cytosol]. Salmochelin S4 Fe III transport via ABC system periplasm, no gene assigned.
- FADH2 + 2 Salmochelin-S4-Fe-III => FAD + 2 Fe2+ + 4 H+ + 2 Salmochelin-S4 in the cytosol. Salmochelin S4 Fe III reduction Fe III unloading, no gene assigned.
- H+ [periplasm] + Salmochelin-S4 [periplasm] => H+ [cytosol] + Salmochelin-S4 [extracellular space]. Salmochelin S4 transport secretion periplasm, no gene assigned.
- Selenite [extracellular space] <=> Selenite [cytosol]. Selenite transport via diffusion, cytosol, no gene assigned.
- ATP [cytosol] + H2O [cytosol] + Selenate [periplasm] => ADP [cytosol] + H+ [cytosol] + Phosphate [cytosol] + Selenate [cytosol]. Selenatenate transport via ABC system (periplasm), encoded by k141_27_287 or k141_37_142 or k141_37_492 or (k141_21_15 and k141_27_287).
- Selenate [extracellular space] <=> Selenate [cytosol]. SELt, no gene assigned.
- 2 H+ [periplasm] + Selenate [periplasm] => 2 H+ [cytosol] + Selenate [cytosol]. Selenate transport via proton symport (periplasm), encoded by k141_37_492.
- ATP [cytosol] + H2O [cytosol] + Selenite [periplasm] => ADP [cytosol] + H+ [cytosol] + Phosphate [cytosol] + Selenite [cytosol]. Selenite ABC transporter (periplasm), encoded by k141_37_492.
- H+ [periplasm] + Selenite [periplasm] => H+ [cytosol] + Selenite [cytosol]. Selenite transport via proton symport (periplasm), encoded by k141_37_492.
- ATP [cytosol] + H2O [cytosol] + Sulfate [periplasm] => ADP [cytosol] + H+ [cytosol] + Phosphate [cytosol] + Sulfate [cytosol]. Sulfate transport via ABC system (periplasm) (EC 3.6.3.25), encoded by k141_19_110 or k141_21_54 or k141_30_3 or k141_36_2 or k141_37_492 or k141_37_547 or (k141_21_15 and k141_27_287).
- ATP [cytosol] + H2O [cytosol] + Thiosulfate [periplasm] => ADP [cytosol] + H+ [cytosol] + Phosphate [cytosol] + Thiosulfate [cytosol]. Thiosulfate transport via ABC system (periplasm) (EC 3.6.3.25), encoded by k141_19_110 or k141_21_54 or k141_36_2 or k141_37_492 or k141_37_547 or (k141_21_15 and k141_27_287).
- ATP [cytosol] + Cadmium [cytosol] + H2O [cytosol] => ADP [cytosol] + Cadmium [periplasm] + H+ [cytosol] + Phosphate [cytosol]. Cadmium (Cd+2) ABC transporter (periplasm) (EC 3.6.3.3, 3.6.3.46), encoded by k141_15_17 or k141_31_64.
- Cadmium [periplasm] => Cadmium [cytosol]. Cadmium (+2) transport in via permease (no H+), no gene assigned.
- Cadmium [cytosol] + H+ [periplasm] => Cadmium [periplasm] + H+ [cytosol]. Cadmium (Cd+2) transport out via proton antiport (periplasm), encoded by k141_27_279.
- 2 Chloride [cytosol] + H+ [periplasm] => 2 Chloride [periplasm] + H+ [cytosol]. Chloride transport out via proton antiport (2:1) (periplasm), encoded by k141_30_26 or k141_31_75.
- Chloride [periplasm] => Chloride [cytosol]. Chloride ion transport in via diffusion (periplasm), encoded by k141_31_75.
- ATP [cytosol] + Co2+ [cytosol] + H2O [cytosol] => ADP [cytosol] + Co2+ [periplasm] + H+ [cytosol] + Phosphate [cytosol]. Cobalt (Co+2) ABC transporter (periplasm), encoded by k141_15_17 or k141_31_64 or (k141_19_86 and k141_27_58).
- ATP [cytosol] + Co2+ [periplasm] + H2O [cytosol] => ADP [cytosol] + Co2+ [cytosol] + H+ [cytosol] + Phosphate [cytosol]. Cobalt II transport via ABC system periplasm I, encoded by k141_37_351 or (k141_19_86 and k141_27_58).
- Co2+ [cytosol] + H+ [periplasm] => Co2+ [periplasm] + H+ [cytosol]. Cobalt (Co+2) transport out via proton antiport (periplasm), encoded by k141_27_279.
- H+ [periplasm] + Potassium [periplasm] => H+ [cytosol] + Potassium [cytosol]. Potassium transport in via proton symport (periplasm), encoded by k141_21_51 or k141_27_63.
- H+ [periplasm] + Potassium [cytosol] => H+ [cytosol] + Potassium [periplasm]. Potassium transport out via proton antiport (periplasm), encoded by k141_31_130.
- H+ [periplasm] + Manganese [cytosol] => H+ [cytosol] + Manganese [periplasm]. Manganese (Mn+2) transport out via proton antiport (periplasm), encoded by k141_27_279.
- ATP [cytosol] + H2O [cytosol] + Manganese [periplasm] => ADP [cytosol] + H+ [cytosol] + Manganese [cytosol] + Phosphate [cytosol]. Manganese Mn2 transport via ABC system periplasm (EC 3.6.3.35), encoded by k141_19_86 or k141_37_267 or (k141_37_267 and k141_37_268).
- ATP [cytosol] + H2O [cytosol] + Nickel [cytosol] => ADP [cytosol] + H+ [cytosol] + Nickel [periplasm] + Phosphate [cytosol]. Nickle (Ni+2) ABC transporter (periplasm) (EC 3.6.3.24), encoded by k141_15_17 or k141_31_64 or k141_37_473.
- ATP [cytosol] + H2O [cytosol] + Nickel [periplasm] => ADP [cytosol] + H+ [cytosol] + Nickel [cytosol] + Phosphate [cytosol]. Nickel transport via ABC system (uptake, periplasm) (EC 3.6.3.24), encoded by k141_27_216 or k141_27_225 or k141_37_351 or k141_37_476 or (k141_19_86 and k141_27_58) or (k141_27_223 and k141_27_224 and k141_37_187) or (k141_27_223 and k141_27_257 and k141_37_170) or (k141_27_223 and k141_27_257 and k141_37_187) or (k141_27_223 and k141_37_473 and k141_37_476 and k141_37_477).
- H+ [periplasm] + Nickel [cytosol] => H+ [cytosol] + Nickel [periplasm]. Nickle (Ni+2) transport out via proton antiport (periplasm), encoded by k141_27_279.
- ATP [cytosol] + H2O [cytosol] + Zinc [cytosol] => ADP [cytosol] + H+ [cytosol] + Phosphate [cytosol] + Zinc [periplasm]. Zinc (Zn+2) ABC transporter, efflux (periplasm) (EC 3.6.3.5), encoded by k141_15_17 or k141_31_64.
- ATP [cytosol] + H2O [cytosol] + Zinc [periplasm] => ADP [cytosol] + H+ [cytosol] + Phosphate [cytosol] + Zinc [cytosol]. Zinc (Zn+2) transport via ABC system (periplasm) (EC 3.6.3.5), encoded by k141_37_127 or k141_37_267.
- H+ [periplasm] + Zinc [cytosol] => H+ [cytosol] + Zinc [periplasm]. Zinc (Zn+2) transport out via proton antiport (periplasm), encoded by k141_27_279.

Genes: k141_15_17, k141_31_64, k141_27_279, k141_30_26, k141_31_75, k141_19_86, k141_27_58, k141_37_351, k141_37_336, k141_37_267, k141_37_268, k141_11_7, k141_37_170, k141_37_314, k141_27_287, k141_37_547, k141_21_51, k141_27_63, k141_31_130, k141_27_216, k141_30_41, k141_37_361, k141_30_45, k141_31_131, k141_37_473, k141_27_225, k141_37_476, k141_27_223, k141_27_224, k141_37_187, k141_27_257, k141_37_477, k141_19_18, k141_19_20, k141_19_19, k141_19_21, k141_37_142, k141_37_492, k141_21_15, k141_19_110, k141_21_54, k141_30_3, k141_36_2, k141_37_127